Alternate Carbon and Nitrogen source, Amines and Polyamines Metabolism in an organism or community that the file does not name
Subsystem of SRR9275425.asm1 (Gibbons-Lab/2021_microbiome_course_data), a genome-scale metabolic model of an organism or community that the file does not name. It holds 14 reactions and 3 genes.
The model file names no subsystems; reactions are grouped by the subsystem or pathway that their identifiers have in BiGG, VMH, KEGG or MetaCyc, so a group may be only a fragment of its pathway.

1. Betaine-aldehyde dehydrogenase (BETALDHy), EC 1.2.1.8
   Betaine aldehyde + H2O + NADP+ -> Glycine betaine + 2 H+ + NADPH  (cytosol)

2. Creatinase (CREAT)
   Creatine cytosol + H2O -> Sarcosine + Urea  (cytosol)

3. Sarcosine oxidase  tetrahydrofolate dependent (SARCOX2)
   O2 + Sarcosine + 5,6,7,8-Tetrahydrofolate -> Glycine + Hydrogen peroxide + 5,10-Methylenetetrahydrofolate  (cytosol)

4. Carnitine 3 dehydrogenase (CRNDH)
   L-Carnitine + NAD+ -> 3 dehydrocarnitine + H+ + NADH  (cytosol)

5. 3 oxoacid CoA transferase  Succinyl CoA dehydrocarnitine (OCOAT4)
   3 dehydrocarnitine + Succinyl-CoA -> 3 dehydrocarnitine coenzyme A + Succinate  (cytosol)

6. Glycine betaine CoA C acetyltransferase (GLYBACT1r)
   CoA + 3 dehydrocarnitine coenzyme A <-> Acetyl-CoA + Glycine betaine coenzyme A  (cytosol)

7. Glycine betaine CoA thioesterase (GLYBCOAT)
   Glycine betaine coenzyme A + H2O -> CoA + Glycine betaine + H+  (cytosol)

8. Creatinine iminohydrolase (CRTNIH)
   Creatinine + H2O + H+ -> N Methylhydantoin + Ammonium  (cytosol)
   Genes: k141_41_40

9. N methylhydantoinase  ATP hydrolysing (NMTHDA)
   ATP + 2 H2O + N Methylhydantoin -> N Carbamoylsarcosine + ADP + 2 H+ + Phosphate  (cytosol)

10. N carbamoylsarcosine amidohydrolase (CARBSARAH)
   N Carbamoylsarcosine + H2O + 2 H+ -> CO2 + Ammonium + Sarcosine  (cytosol)

11. Gamma glutamyl delta amino valeric acid hydrolase (GG15DAPAH)
   Gamma glutamyl gamma delta Aminovalerate acid + H2O -> 5-Aminopentanoate + L-Glutamate  (cytosol)
   Genes: k141_58_38

12. Gamma glutamyl cadaverine synthase (GG15DAPS)
   1,5-Diaminopentane + ATP + L-Glutamate -> ADP + Gamma glutamyl cadaverine synthase + H+ + Phosphate  (cytosol)
   Genes: k141_21_11

13. Gamma glutamyl cadaverine oxidase (GG15DAPO)
   Gamma glutamyl cadaverine synthase + H2O + O2 -> Gamma glutamyl delta Aminopentanal + Hydrogen peroxide + Ammonium  (cytosol)

14. Gamma glutamyl delta aminovalerate dehydrogenase (GG15DAPDxr)
   Gamma glutamyl delta Aminopentanal + H2O + NAD+ <-> Gamma glutamyl gamma delta Aminovalerate acid + 2 H+ + NADH  (cytosol)

Genes: k141_41_40, k141_58_38, k141_21_11